One subsystem of AGORA2 Helicobacter pylori Hp P 15, a genome-scale metabolic model of Helicobacter pylori Hp P 15, version 2.01: 25 reactions and 20 genes.
Reactions are grouped by the subsystem they have in other AGORA2 strains.

reaction | equation | compartment | EC | gene rule | PMID
4-amino-4-deoxychorismate synthase | chorismate + L-glutamine => 4-amino-4-deoxychorismate + L-glutamate | cytoplasm | 2.6.1.85 | 992080.3.1478_21.peg or 992080.3.655_22.peg | -
4-aminobenzoate synthase | 4-amino-4-deoxychorismate => 4-Aminobenzoate + H+ + Pyruvate | cytoplasm | 4.1.3.38 | 992080.3.655_22.peg | -
dihydropteroate synthase | 2-Amino-4-hydroxy-6-hydroxymethyl-7,8-dihydropteridine + 4-Aminobenzoate => Dihydropteroate + H2O | cytoplasm | 2.5.1.15 | WP_000636055.1 or AYS72_RS06850 or WP_000570912.1 | -
dihydrofolate synthase | ATP + Dihydropteroate + L-glutamate => ADP + 7,8-Dihydrofolate + H+ + phosphate | cytoplasm | 6.3.2.12 | 992080.3.168_11_19.peg | -
dihydrofolate reductase | 7,8-Dihydrofolate + NADP+ <=> Folate + NADPH | cytoplasm | 1.5.1.3 | AYS72_RS06850 | -
Dihydrofolate Reductase | 7,8-Dihydrofolate + H+ + NADPH <=> NADP+ + 5,6,7,8-Tetrahydrofolate | cytoplasm | 1.5.1.3 | 992080.3.1427_13.peg | -
5-Formyltetrahydrofolate:L-glutamate N-formiminotransferase | 5-formyltetrahydrofolate(2-) + L-glutamate <=> H+ + N-Formyl-L-glutamate + 5,6,7,8-Tetrahydrofolate | cytoplasm | - | WP_001223538.1 or AYS72_RS02570 | -
TetrahydrofolateL-glutamate gamma-ligase (ADP-forming) | ATP + L-glutamate + 5,6,7,8-Tetrahydrofolate => ADP + H+ + phosphate + Tetrahydrofolyl-[Glu](2) | cytoplasm | 6.3.2.17 | 992080.3.168_11_19.peg | -
Glutamate formiminotransferase (EC 2.1.2.5) @ Glutamate formyltransferase | 5-Formiminotetrahydrofolate + L-glutamate <=> N-Formimidoyl-L-glutamate + H+ + 5,6,7,8-Tetrahydrofolate | cytoplasm | 2.1.2.5 | WP_001223538.1 or AYS72_RS02570 | -
dihydropteroate synthase | 2-Amino-4-hydroxy-6-hydroxymethyl-7,8-dihydropteridine diphosphate + 4-Aminobenzoate => Dihydropteroate + Diphosphate | cytoplasm | 2.5.1.15 | 992080.3.1427_13.peg | -
Folylpolyglutamate Synthetase (10Fthf) | 10-Formyltetrahydrofolate + ATP + 4 L-glutamate => 10-formyltetrahydrofolate-[Glu](5) + ADP + 3 H2O + H+ + phosphate | cytoplasm | 6.3.2.17 | AYS72_RS00785 and AYS72_RS00785 | -
Meso-diaminopimelate D-dehydrogenase | meso-2,6-Diaminoheptanedioate + H2O + NADP+ <=> H+ + L-2-Amino-6-oxopimelate + NADPH + Ammonium | cytoplasm | 1.4.1.16 | 992080.3.652.peg | -
Dihydroneopterin triphosphate pyrophosphatase | 7,8-dihydroneopterin 3-triphosphate(4-) + H2O => Dihydroneopterin monophosphate + H+ + Diphosphate | cytoplasm | 3.6.1.- | - | -
Dihydroneopterin monophosphate dephosphorylase | Dihydroneopterin monophosphate + H2O => Dihydroneopterin + phosphate | cytoplasm | 3.6.1.- | - | -
dihydroneopterin aldolase | Dihydroneopterin => 2-Amino-4-hydroxy-6-hydroxymethyl-7,8-dihydropteridine + glycolaldehyde | cytoplasm | 4.1.2.25 | 992080.3.1130_7.peg or 992080.3.117_7.peg | -
2-amino-4-hydroxy-6-hydroxymethyldihydropteridine diphosphokinase | 2-Amino-4-hydroxy-6-hydroxymethyl-7,8-dihydropteridine + ATP => 2-Amino-4-hydroxy-6-hydroxymethyl-7,8-dihydropteridine diphosphate + AMP + H+ | cytoplasm | 2.7.6.3 | 992080.3.773.peg | -
5-Formethyltetrahydrofolate Cyclo-Ligase | 5-formyltetrahydrofolate(2-) + ATP => ADP + 5,10-Methenyltetrahydrofolate + phosphate | cytoplasm | 6.3.3.2 | AYS72_RS05190 or WP_000816583.1 | -
Methenyltetrahydrofolate Cyclohydrolase | H2O + 5,10-Methenyltetrahydrofolate <=> 10-Formyltetrahydrofolate + H+ | cytoplasm | 3.5.4.9 | AYS72_RS04290 and AYS72_RS04290 | -
formyltetrahydrofolate deformylase | 10-Formyltetrahydrofolate + H2O => Formate + H+ + 5,6,7,8-Tetrahydrofolate | cytoplasm | 3.5.1.10 | WP_000889137.1 or AYS72_RS00135 | -
Methylenetetrahydrofolate Dehydrogenase (NADP) | 5,10-Methylenetetrahydrofolate + NADP+ <=> 5,10-Methenyltetrahydrofolate + NADPH | cytoplasm | 1.5.1.5 | AYS72_RS04290 and AYS72_RS04290 | -
GTP 7, 8-8, 9-Dihydrolase | GTP + H2O => Formamidopyrimidine nucleoside triphosphate | cytoplasm | 3.5.4.16 | AYS72_RS06015 | -
Formamidopyrimidine Nucleoside Triphosphate 7, 8-8, 9-Dihydrolase | Formamidopyrimidine nucleoside triphosphate + H2O => 2,5-Diaminopyrimidine nucleoside triphosphate + Formate + H+ | cytoplasm | 3.5.4.16 | AYS72_RS06015 | -
GTP 7, 8-8, 9-Dihydrolase | 2,5-Diaminopyrimidine nucleoside triphosphate => 2,5-Diamino-6-(5-triphosphoryl-3,4-trihydroxy-2-oxopentyl)- amino-4-oxopyrimidine | cytoplasm | 3.5.4.16 | AYS72_RS06015 | -
2-Amino-4-Hydroxy-6- (Erythro-1, 2, 3-Trihydroxypropyl) Dihydropteridine Triphosphate 7, 8-8, 9-Dihydrolase | 7,8-dihydroneopterin 3-triphosphate(4-) + H2O => 2,5-Diamino-6-(5-triphosphoryl-3,4-trihydroxy-2-oxopentyl)- amino-4-oxopyrimidine | cytoplasm | 3.5.4.16 | AYS72_RS06015 | -
5-Methyltetrahydrofolate:NAD+ Oxidoreductase / Ec:1.5.1.20 | 5-Methyltetrahydrofolate + NAD+ <=> 2 H+ + 5,10-Methylenetetrahydrofolate + NADH | cytoplasm | 1.5.1.20 | - | -

Subsystem: Folate metabolism